Pyruvate metabolism in Manihot esculenta
Subsystem of Manihot_esculenta_SEED_model (dengxiao01/model_contorl), a genome-scale metabolic model of Manihot esculenta. It holds 6 reactions and 9 genes.
The model file names no subsystems; reactions are grouped by the subsystem or pathway that their identifiers have in BiGG, VMH, KEGG or MetaCyc, so a group may be only a fragment of its pathway.

- NAD + L-Malate -> NADH + CO2 + Pyruvate in the mitochondria_0. S malate NAD plus oxidoreductase decarboxylating m0 (EC 1.1.1.38, 1.1.1.39), encoded by cassava4.1_003967m or cassava4.1_003615m or cassava4.1_033566m.
- NADP + L-Malate -> NADPH + CO2 + Pyruvate in the stroma_0. (S)-Malate:NADP+ oxidoreductase(oxaloacetate-decarboxylating) (EC 1.1.1.40), encoded by cassava4.1_004170m or cassava4.1_003451m or cassava4.1_003390m or cassava4.1_004164m.
- ATP + Phosphate + Pyruvate -> PPi + AMP + Phosphoenolpyruvate + 2 H+ in the stroma_0. ATP pyruvate phosphate phosphotransferase d0 (EC 2.7.9.1), encoded by cassava4.1_001568m.
- H2O + Acetyl-CoA + Glyoxalate -> CoA + H+ + L-Malate in the cytosol_0. acetyl CoA glyoxylate C acetyltransferase thioester hydrolysing carboxymethyl forming (EC 2.3.3.9, 4.1.3.2), encoded by cassava4.1_029369m.
- NADP + L-Malate -> NADPH + CO2 + Pyruvate in the cytosol_0. (S)-Malate:NADP+ oxidoreductase(oxaloacetate-decarboxylating) (EC 1.1.1.40), encoded by cassava4.1_004170m or cassava4.1_003451m or cassava4.1_003390m or cassava4.1_004164m.
- H2O + ATP + Pyruvate -> Phosphate + AMP + Phosphoenolpyruvate + 3 H+ in the cytosol_0. ATP:pyruvate,water phosphotransferase (EC 2.7.9.2), encoded by unknown gene.

Genes: cassava4.1_001568m, cassava4.1_003967m, cassava4.1_003615m, cassava4.1_033566m, cassava4.1_004170m, cassava4.1_003451m, cassava4.1_003390m, cassava4.1_004164m, cassava4.1_029369m